A KEGG organism pathway
Organism: Mariniflexile litorale (Prokaryotes > Bacteria > Bacteroidota > Mariniflexile)
Genes are placed on KEGG's reference pathway by orthology. The organism may not use every step.
Only part of this genome's gene assignments is listed here.

Reaction sequence 1 (genes listed for only part of it):
1. L-Glutamate => L-Glutamyl-tRNA(Glu). tRNA(Glu) + L-Glutamate + ATP <=> L-Glutamyl-tRNA(Glu) + Diphosphate + AMP (R05578, EC 6.1.1.17). Catalysed by glutamyl-tRNA synthetase: gltX (QLS71_006990).
2. L-Glutamyl-tRNA(Glu) => (S)-4-Amino-5-oxopentanoate. L-Glutamyl-tRNA(Glu) + NADPH + H+ <=> (S)-4-Amino-5-oxopentanoate + tRNA(Glu) + NADP+ (R04109, EC 1.2.1.70). Catalysed by glutamyl-tRNA reductase: hemA (QLS71_006430).
3. (S)-4-Amino-5-oxopentanoate => 5-Aminolevulinate. 5-Aminolevulinate <=> (S)-4-Amino-5-oxopentanoate (R02272, EC 5.4.3.8). Catalysed by glutamate-1-semialdehyde 2,1-aminomutase: QLS71_006855, hemL (QLS71_010265).
4. 5-Aminolevulinate => Porphobilinogen. 2 5-Aminolevulinate <=> Porphobilinogen + 2 H2O (R00036, EC 4.2.1.24). Catalysed by porphobilinogen synthase: hemB (QLS71_006480).
5. Porphobilinogen => Hydroxymethylbilane. 4 Porphobilinogen + H2O <=> Hydroxymethylbilane + 4 Ammonia (R00084, EC 2.5.1.61). Catalysed by hydroxymethylbilane synthase: hemC (QLS71_006435).
6. Hydroxymethylbilane => Uroporphyrinogen III. Hydroxymethylbilane <=> Uroporphyrinogen III + H2O (R03165, EC 4.2.1.75). Catalysed by uroporphyrinogen-III synthase: QLS71_005310.
7. Uroporphyrinogen III => Coproporphyrinogen III. Uroporphyrinogen III <=> Coproporphyrinogen III + 4 CO2 (R03197, EC 4.1.1.37). Catalysed by uroporphyrinogen decarboxylase: hemE (QLS71_006450).
8. Coproporphyrinogen III => Protoporphyrinogen IX. Coproporphyrinogen III + Oxygen <=> Protoporphyrinogen IX + 2 CO2 + 2 H2O (R03220, EC 1.3.3.3). Catalysed by coproporphyrinogen III oxidase: hemF (QLS71_006470). Alternatively: Coproporphyrinogen III + 2 S-Adenosyl-L-methionine <=> Protoporphyrinogen IX + 2 CO2 + 2 L-Methionine + 2 5'-Deoxyadenosine (R06895, EC 1.3.98.3). Catalysed by oxygen-independent coproporphyrinogen III oxidase: hemN (QLS71_010965).
9. Protoporphyrinogen IX => Protoporphyrin. Reaction R03222 or R09489 or R12605.
10. Protoporphyrin => Heme. Protoporphyrin + Fe2+ <=> Heme + 2 H+ (R00310, EC 4.98.1.1). Catalysed by protoporphyrin/coproporphyrin ferrochelatase: hemH (QLS71_006405).

Reaction sequence 2:
1. L-Aspartate => Iminoaspartate. L-Aspartate + Oxygen <=> Iminoaspartate + Hydrogen peroxide (R00481, EC 1.4.3.16). Catalysed by L-aspartate oxidase: nadB (QLS71_008215). Alternatively: L-Aspartate + NAD+ <=> Iminoaspartate + NADH + H+ (R07410, EC 1.4.1.21). Catalysed by aspartate dehydrogenase: QLS71_008690. Alternatively: L-Aspartate + NADP+ <=> Iminoaspartate + NADPH + H+ (R07407, EC 1.4.1.21). Catalysed by aspartate dehydrogenase: QLS71_008690.
2. Iminoaspartate => Quinolinate. Quinolinate + 2 H2O + Orthophosphate <=> Iminoaspartate + Glycerone phosphate (R04292, EC 2.5.1.72). Catalysed by quinolinate synthase: nadA (QLS71_008210).
3. Quinolinate => Nicotinate D-ribonucleotide. Nicotinate D-ribonucleotide + Diphosphate + CO2 <=> Quinolinate + 5-Phospho-alpha-D-ribose 1-diphosphate (R03348, EC 2.4.2.19). Catalysed by nicotinate-nucleotide pyrophosphorylase (carboxylating): nadC (QLS71_013610).
4. Nicotinate D-ribonucleotide => Deamino-NAD+. ATP + Nicotinate D-ribonucleotide <=> Diphosphate + Deamino-NAD+ (R03005, EC 2.7.7.18). Catalysed by nicotinate-nucleotide adenylyltransferase: nadD (QLS71_007855).
5. Deamino-NAD+ => NAD+. ATP + Deamino-NAD+ + Ammonia <=> AMP + Diphosphate + NAD+ (R00189, EC 6.3.1.5). Catalysed by NAD+ synthase: nadE (QLS71_004310).

Reaction sequence 3:
1. UMP <=> UDP. ATP + UMP <=> ADP + UDP (R00158, EC 2.7.4.22). Catalysed by uridylate kinase: pyrH (QLS71_008665).
2. UDP <=> UTP. ATP + UDP <=> ADP + UTP (R00156, EC 2.7.4.6). Catalysed by nucleoside-diphosphate kinase: QLS71_003275.
3. UTP => CTP. ATP + UTP + Ammonia <=> ADP + Orthophosphate + CTP (R00571, EC 6.3.4.2). Catalysed by CTP synthase: QLS71_017410. Alternatively: ATP + UTP + L-Glutamine + H2O <=> ADP + Orthophosphate + CTP + L-Glutamate (R00573, EC 6.3.4.2). Catalysed by CTP synthase: QLS71_017410.
4. CTP <=> CDP. ATP + CDP <=> ADP + CTP (R00570, EC 2.7.4.6). Catalysed by nucleoside-diphosphate kinase: QLS71_003275.

Reaction sequence 4:
1. Pantothenate => D-4'-Phosphopantothenate. ATP + Pantothenate <=> ADP + D-4'-Phosphopantothenate (R03018, EC 2.7.1.33). Catalysed by type III pantothenate kinase: QLS71_010385.
2. D-4'-Phosphopantothenate => (R)-4'-Phosphopantothenoyl-L-cysteine. CTP + D-4'-Phosphopantothenate + L-Cysteine <=> CMP + Diphosphate + (R)-4'-Phosphopantothenoyl-L-cysteine (R04231, EC 6.3.2.5). Catalysed by phosphopantothenoylcysteine decarboxylase / phosphopantothenate---cysteine ligase: coaBC (QLS71_019115).
3. (R)-4'-Phosphopantothenoyl-L-cysteine => Pantetheine 4'-phosphate. (R)-4'-Phosphopantothenoyl-L-cysteine <=> Pantetheine 4'-phosphate + CO2 (R03269, EC 4.1.1.36). Catalysed by phosphopantothenoylcysteine decarboxylase / phosphopantothenate---cysteine ligase: coaBC.
4. Pantetheine 4'-phosphate => Dephospho-CoA. ATP + Pantetheine 4'-phosphate <=> Diphosphate + Dephospho-CoA (R03035, EC 2.7.7.3). Catalysed by pantetheine-phosphate adenylyltransferase: coaD (QLS71_010940).
5. Dephospho-CoA => CoA. ATP + Dephospho-CoA <=> ADP + CoA (R00130, EC 2.7.1.24). Catalysed by dephospho-CoA kinase: coaE (QLS71_019085).

Reaction sequence 5:
1. IMP => N6-(1,2-Dicarboxyethyl)-AMP. GTP + IMP + L-Aspartate <=> GDP + Orthophosphate + N6-(1,2-Dicarboxyethyl)-AMP (R01135, EC 6.3.4.4). Catalysed by adenylosuccinate synthase: QLS71_013570.
2. N6-(1,2-Dicarboxyethyl)-AMP => AMP. N6-(1,2-Dicarboxyethyl)-AMP <=> Fumarate + AMP (R01083, EC 4.3.2.2). Catalysed by adenylosuccinate lyase: purB (QLS71_011385).
3. AMP => ADP. ATP + AMP <=> 2 ADP (R00127, EC 2.7.4.3). Catalysed by adenylate kinase: QLS71_010125.
4. ADP => ATP. ATP + NDP <=> ADP + Nucleoside triphosphate (R00331, EC 2.7.4.6). Catalysed by nucleoside-diphosphate kinase: QLS71_003275.

Reaction sequence 6:
1. Octanoyl-[acp] => [Lipoyl-carrier protein E2]-N6-octanoyl-L-lysine. Octanoyl-[acp] + Lipoyl-carrier protein E2 <=> [Lipoyl-carrier protein E2]-N6-octanoyl-L-lysine + Acyl-carrier protein (R12427, EC 2.3.1.181). Catalysed by lipoyl(octanoyl) transferase: lipB (QLS71_010300).
2. [Lipoyl-carrier protein E2]-N6-octanoyl-L-lysine => Enzyme N6-(dihydrolipoyl)lysine. [Lipoyl-carrier protein E2]-N6-octanoyl-L-lysine + [Fe-S] cluster scaffold protein carrying a [4Fe-4S]2+ cluster + 2 S-Adenosyl-L-methionine + 2 Reduced [2Fe-2S] ferredoxin + 8 H+ <=> Enzyme N6-(dihydrolipoyl)lysine + [Fe-S] cluster scaffold protein + 2 Hydrogen sulfide + 4 Fe2+ + 2 L-Methionine + 2 5'-Deoxyadenosine + 2 Oxidized [2Fe-2S] ferredoxin (R12423, EC 2.8.1.8). Catalysed by lipoyl synthase: lipA (QLS71_003665).
3. From the substrate of step 1: Octanoyl-[acp] => [Glycine cleavage system H]-N6-octanoyl-L-lysine. Octanoyl-[acp] + Glycine cleavage system H <=> [Glycine cleavage system H]-N6-octanoyl-L-lysine + Acyl-carrier protein (R12428, EC 2.3.1.181). Catalysed by lipoyl(octanoyl) transferase: lipB.
4. [Glycine cleavage system H]-N6-octanoyl-L-lysine => Dihydrolipoylprotein. [Glycine cleavage system H]-N6-octanoyl-L-lysine + [Fe-S] cluster scaffold protein carrying a [4Fe-4S]2+ cluster + 2 S-Adenosyl-L-methionine + 2 Reduced [2Fe-2S] ferredoxin + 8 H+ <=> Dihydrolipoylprotein + [Fe-S] cluster scaffold protein + 2 Hydrogen sulfide + 4 Fe2+ + 2 L-Methionine + 2 5'-Deoxyadenosine + 2 Oxidized [2Fe-2S] ferredoxin (R12424, EC 2.8.1.8). Catalysed by lipoyl synthase: lipA.

Reaction sequence 7 (genes listed for only part of it):
1. GTP => 2,5-Diamino-6-(5-phospho-D-ribosylamino)pyrimidin-4(3H)-one. GTP + 4 H2O <=> Formate + 2,5-Diamino-6-(5-phospho-D-ribosylamino)pyrimidin-4(3H)-one + 2 Orthophosphate (R00425, EC 3.5.4.25). Catalysed by GTP cyclohydrolase II: ribA (QLS71_016355); 3,4-dihydroxy 2-butanone 4-phosphate synthase / GTP cyclohydrolase II: ribB (QLS71_014195).
2. 2,5-Diamino-6-(5-phospho-D-ribosylamino)pyrimidin-4(3H)-one => 5-Amino-6-(5'-phosphoribosylamino)uracil. 2,5-Diamino-6-(5-phospho-D-ribosylamino)pyrimidin-4(3H)-one + H2O <=> 5-Amino-6-(5'-phosphoribosylamino)uracil + Ammonia (R03459, EC 3.5.4.26). Catalysed by diaminohydroxyphosphoribosylaminopyrimidine deaminase / 5-amino-6-(5-phosphoribosylamino)uracil reductase: ribD (QLS71_019180).
3. 5-Amino-6-(5'-phosphoribosylamino)uracil => 5-Amino-6-(5'-phospho-D-ribitylamino)uracil. 5-Amino-6-(5'-phospho-D-ribitylamino)uracil + NADP+ <=> 5-Amino-6-(5'-phosphoribosylamino)uracil + NADPH + H+ (R03458, EC 1.1.1.193). Catalysed by diaminohydroxyphosphoribosylaminopyrimidine deaminase / 5-amino-6-(5-phosphoribosylamino)uracil reductase: ribD.
4. 5-Amino-6-(5'-phospho-D-ribitylamino)uracil => 5-Amino-6-(1-D-ribitylamino)uracil. Reaction R07280.
5. New starting compound: D-Ribulose 5-phosphate => L-3,4-Dihydroxybutan-2-one 4-phosphate. D-Ribulose 5-phosphate <=> L-3,4-Dihydroxybutan-2-one 4-phosphate + Formate (R07281, EC 4.1.99.12). Catalysed by 3,4-dihydroxy 2-butanone 4-phosphate synthase / GTP cyclohydrolase II: ribB.
6. 5-Amino-6-(1-D-ribitylamino)uracil + L-3,4-Dihydroxybutan-2-one 4-phosphate => 6,7-Dimethyl-8-(D-ribityl)lumazine. 5-Amino-6-(1-D-ribitylamino)uracil + L-3,4-Dihydroxybutan-2-one 4-phosphate <=> 6,7-Dimethyl-8-(D-ribityl)lumazine + 2 H2O + Orthophosphate (R04457, EC 2.5.1.78). Catalysed by 6,7-dimethyl-8-ribityllumazine synthase: ribH (QLS71_003240).
7. 6,7-Dimethyl-8-(D-ribityl)lumazine => Riboflavin. 2 6,7-Dimethyl-8-(D-ribityl)lumazine <=> Riboflavin + 5-Amino-6-(1-D-ribitylamino)uracil (R00066, EC 2.5.1.9). Catalysed by riboflavin synthase: QLS71_007220.
8. Riboflavin => FMN. ATP + Riboflavin <=> ADP + FMN (R00549, EC 2.7.1.26). Catalysed by riboflavin kinase / FMN adenylyltransferase: QLS71_008045.
9. FMN => FAD. ATP + FMN <=> Diphosphate + FAD (R00161, EC 2.7.7.2). Catalysed by riboflavin kinase / FMN adenylyltransferase: QLS71_008045.

Reaction sequence 8 (genes listed for only part of it):
1. GTP => Formamidopyrimidine nucleoside triphosphate. GTP + H2O <=> Formamidopyrimidine nucleoside triphosphate (R00428, EC 3.5.4.16). Catalysed by GTP cyclohydrolase IA: folE (QLS71_011545), folE (QLS71_013345).
2. Formamidopyrimidine nucleoside triphosphate => 2,5-Diaminopyrimidine nucleoside triphosphate. Formamidopyrimidine nucleoside triphosphate + H2O <=> 2,5-Diaminopyrimidine nucleoside triphosphate + Formate (R05046, EC 3.5.4.16). Catalysed by GTP cyclohydrolase IA: folE.
3. 2,5-Diaminopyrimidine nucleoside triphosphate <=> 2,5-Diamino-6-(5'-triphosphoryl-3',4'-trihydroxy-2'-oxopentyl)-amino-4-oxopyrimidine (R05048, EC 3.5.4.16). Catalysed by GTP cyclohydrolase IA: folE.
4. 2,5-Diamino-6-(5'-triphosphoryl-3',4'-trihydroxy-2'-oxopentyl)-amino-4-oxopyrimidine => 7,8-Dihydroneopterin 3'-triphosphate. 7,8-Dihydroneopterin 3'-triphosphate + H2O <=> 2,5-Diamino-6-(5'-triphosphoryl-3',4'-trihydroxy-2'-oxopentyl)-amino-4-oxopyrimidine (R04639, EC 3.5.4.16). Catalysed by GTP cyclohydrolase IA: folE.
5. 7,8-Dihydroneopterin 3'-triphosphate => Dihydroneopterin phosphate. Reaction R04638.
6. Dihydroneopterin phosphate => 7,8-Dihydroneopterin. Reaction R04621.
  Alternative to steps 5-6: 7,8-Dihydroneopterin 3'-triphosphate => 7,8-Dihydroneopterin. 7,8-Dihydroneopterin 3'-triphosphate + 3 H2O <=> 7,8-Dihydroneopterin + 3 Orthophosphate (R04620, EC 3.1.3.1). Catalysed by alkaline phosphatase: QLS71_000660.
7. 7,8-Dihydroneopterin => 6-(Hydroxymethyl)-7,8-dihydropterin. 7,8-Dihydroneopterin <=> Glycolaldehyde + 6-(Hydroxymethyl)-7,8-dihydropterin (R03504, EC 4.1.2.25). Catalysed by 7,8-dihydroneopterin aldolase/epimerase/oxygenase: folB (QLS71_007020).
8. 6-(Hydroxymethyl)-7,8-dihydropterin => 6-Hydroxymethyl-7,8-dihydropterin diphosphate. Reaction R03503.
9. From the product of step 7: 6-(Hydroxymethyl)-7,8-dihydropterin => Dihydropteroate. 6-(Hydroxymethyl)-7,8-dihydropterin + 4-Aminobenzoate <=> Dihydropteroate + H2O (R03066, EC 2.5.1.15). Catalysed by dihydropteroate synthase: folP (QLS71_011620).
10. From the product of step 8: 6-Hydroxymethyl-7,8-dihydropterin diphosphate => Dihydropteroate. 6-Hydroxymethyl-7,8-dihydropterin diphosphate + 4-Aminobenzoate <=> Diphosphate + Dihydropteroate (R03067, EC 2.5.1.15). Catalysed by dihydropteroate synthase: folP.
11. Dihydropteroate => Dihydrofolate. ATP + Dihydropteroate + L-Glutamate <=> ADP + Orthophosphate + Dihydrofolate (R02237, EC 6.3.2.12, 6.3.2.17). Catalysed by dihydrofolate synthase / folylpolyglutamate synthase: QLS71_009925.
12. Dihydrofolate <=> Tetrahydrofolate. Tetrahydrofolate + NAD+ <=> Dihydrofolate + NADH + H+ (R00936, EC 1.5.1.3). Catalysed by dihydrofolate reductase: QLS71_004790. Alternatively: Tetrahydrofolate + NADP+ <=> Dihydrofolate + NADPH + H+ (R00939, EC 1.5.1.3). Catalysed by dihydrofolate reductase: QLS71_004790.

Reaction sequence 9 (genes listed for only part of it):
1. Chorismate <=> Isochorismate. Reaction R01717.
2. Isochorismate => 2-Succinyl-5-enolpyruvyl-6-hydroxy-3-cyclohexene-1-carboxylate. Isochorismate + 2-Oxoglutarate <=> 2-Succinyl-5-enolpyruvyl-6-hydroxy-3-cyclohexene-1-carboxylate + CO2 (R08165, EC 2.2.1.9). Catalysed by 2-succinyl-5-enolpyruvyl-6-hydroxy-3-cyclohexene-1-carboxylate synthase: QLS71_017010.
3. 2-Succinyl-5-enolpyruvyl-6-hydroxy-3-cyclohexene-1-carboxylate => (1R,6R)-6-Hydroxy-2-succinylcyclohexa-2,4-diene-1-carboxylate. Reaction R08166.
4. (1R,6R)-6-Hydroxy-2-succinylcyclohexa-2,4-diene-1-carboxylate => 2-Succinylbenzoate. 2-Succinylbenzoate + H2O <=> (1R,6R)-6-Hydroxy-2-succinylcyclohexa-2,4-diene-1-carboxylate (R04031, EC 4.2.1.113). Catalysed by o-succinylbenzoate synthase: QLS71_018045.
5. 2-Succinylbenzoate => 2-Succinylbenzoyl-CoA. ATP + 2-Succinylbenzoate + CoA <=> AMP + Diphosphate + 2-Succinylbenzoyl-CoA (R04030, EC 6.2.1.26). Catalysed by o-succinylbenzoate---CoA ligase: QLS71_018035.
6. 2-Succinylbenzoyl-CoA => 1,4-Dihydroxy-2-naphthoyl-CoA. 2-Succinylbenzoyl-CoA <=> 1,4-Dihydroxy-2-naphthoyl-CoA + H2O (R07263, EC 4.1.3.36). Catalysed by naphthoate synthase: QLS71_018065.
7. 1,4-Dihydroxy-2-naphthoyl-CoA => 1,4-Dihydroxy-2-naphthoate. 1,4-Dihydroxy-2-naphthoyl-CoA + H2O <=> 1,4-Dihydroxy-2-naphthoate + CoA (R07262, EC 3.1.2.28). Catalysed by 1,4-dihydroxy-2-naphthoyl-CoA hydrolase: QLS71_017020.
8. 1,4-Dihydroxy-2-naphthoate + all-trans-Polyprenyl diphosphate => Demethylmenaquinol. all-trans-Polyprenyl diphosphate + 1,4-Dihydroxy-2-naphthoate <=> Demethylmenaquinol + Diphosphate + CO2 (R10757, EC 2.5.1.74). Catalysed by 1,4-dihydroxy-2-naphthoate polyprenyltransferase: menA (QLS71_018060).
9. Demethylmenaquinol => Menaquinol. Demethylmenaquinol + S-Adenosyl-L-methionine <=> Menaquinol + S-Adenosyl-L-homocysteine (R09736, EC 2.1.1.163). Catalysed by demethylmenaquinone methyltransferase / 2-methoxy-6-polyprenyl-1,4-benzoquinol methylase: ubiE (QLS71_003495).

Reaction sequence 10 (genes listed for only part of it):
1. L-Glutamyl-tRNA(Glu) => (S)-4-Amino-5-oxopentanoate. Reaction R04109 (hemA), as in step 2 of reaction sequence 1.
2. (S)-4-Amino-5-oxopentanoate => 5-Aminolevulinate. Reaction R02272 (QLS71_006855, hemL), as in step 3 of reaction sequence 1.
3. 5-Aminolevulinate => Porphobilinogen. Reaction R00036 (hemB), as in step 4 of reaction sequence 1.
4. Porphobilinogen => Hydroxymethylbilane. Reaction R00084 (hemC), as in step 5 of reaction sequence 1.
5. Hydroxymethylbilane => Uroporphyrinogen III. Reaction R03165 (QLS71_005310), as in step 6 of reaction sequence 1.
6. Uroporphyrinogen III => Precorrin 2. 2 S-Adenosyl-L-methionine + Uroporphyrinogen III <=> 2 S-Adenosyl-L-homocysteine + Precorrin 2 (R03194, EC 2.1.1.107). Catalysed by uroporphyrin-III C-methyltransferase: cobA (QLS71_004530).
7. Precorrin 2 => Sirohydrochlorin. Precorrin 2 + NAD+ <=> Sirohydrochlorin + NADH + H+ (R03947, EC 1.3.1.76). Catalysed by precorrin-2 dehydrogenase: QLS71_004525.
8. Sirohydrochlorin => Siroheme. Reaction R02864.

Reaction sequence 11 (genes listed for only part of it):
1. L-Tryptophan => L-Formylkynurenine. L-Tryptophan + Oxygen <=> L-Formylkynurenine (R00678, EC 1.13.11.11). Catalysed by tryptophan 2,3-dioxygenase: QLS71_005810.
2. L-Formylkynurenine => L-Kynurenine. Reaction R01959.
3. L-Kynurenine => 3-Hydroxy-L-kynurenine. L-Kynurenine + Oxygen + NADPH + H+ <=> 3-Hydroxy-L-kynurenine + NADP+ + H2O (R01960, EC 1.14.13.9). Catalysed by kynurenine 3-monooxygenase: QLS71_003720.
4. 3-Hydroxy-L-kynurenine => 3-Hydroxyanthranilate. 3-Hydroxy-L-kynurenine + H2O <=> 3-Hydroxyanthranilate + L-Alanine (R02668, EC 3.7.1.3). Catalysed by kynureninase: kynU (QLS71_003715).
5. 3-Hydroxyanthranilate => 2-Amino-3-carboxymuconate semialdehyde. 3-Hydroxyanthranilate + Oxygen <=> 2-Amino-3-carboxymuconate semialdehyde (R02665, EC 1.13.11.6). Catalysed by 3-hydroxyanthranilate 3,4-dioxygenase: QLS71_003730.
6. 2-Amino-3-carboxymuconate semialdehyde => Quinolinate. Quinolinate + H2O <=> 2-Amino-3-carboxymuconate semialdehyde (R04293). Non-enzymatic.
7. Quinolinate => Nicotinate D-ribonucleotide. Reaction R03348 (nadC), as in step 3 of reaction sequence 2.
8. Nicotinate D-ribonucleotide => Deamino-NAD+. Reaction R03005 (nadD), as in step 4 of reaction sequence 2.
9. Deamino-NAD+ => NAD+. Reaction R00189 (nadE), as in step 5 of reaction sequence 2.

Reaction sequence 12 (genes listed for only part of it):
1. Sulfur-carrier protein => Adenylyl-[sulfur-carrier protein]. Reaction R07459.
2. Adenylyl-[sulfur-carrier protein] => Thiocarboxy-[sulfur-carrier protein]. Reaction R07461.
3. New starting compound: L-Tyrosine => Iminoglycine. L-Tyrosine + S-Adenosyl-L-methionine + Reduced acceptor <=> Iminoglycine + 4-Cresol + 5'-Deoxyadenosine + L-Methionine + Acceptor (R10246, EC 4.1.99.19). Catalysed by 2-iminoacetate synthase: thiH (QLS71_007090).
4. 1-Deoxy-D-xylulose 5-phosphate + Iminoglycine + Thiocarboxy-[sulfur-carrier protein] => 2-[(2R,5Z)-2-Carboxy-4-methylthiazol-5(2H)-ylidene]ethyl phosphate. 1-Deoxy-D-xylulose 5-phosphate + Iminoglycine + Thiocarboxy-[sulfur-carrier protein] <=> 2-[(2R,5Z)-2-Carboxy-4-methylthiazol-5(2H)-ylidene]ethyl phosphate + Sulfur-carrier protein + 2 H2O (R10247, EC 2.8.1.10). Catalysed by thiazole synthase: QLS71_007095.
5. 2-[(2R,5Z)-2-Carboxy-4-methylthiazol-5(2H)-ylidene]ethyl phosphate => 2-(2-Carboxy-4-methylthiazol-5-yl)ethyl phosphate. Reaction R09977.
6. New starting compound: Aminoimidazole ribotide => 4-Amino-2-methyl-5-(phosphooxymethyl)pyrimidine. Aminoimidazole ribotide + S-Adenosyl-L-methionine <=> 4-Amino-2-methyl-5-(phosphooxymethyl)pyrimidine + 5'-Deoxyadenosine + L-Methionine + Formate + CO (R03472, EC 4.1.99.17). Catalysed by phosphomethylpyrimidine synthase: thiC (QLS71_007115).
7. 4-Amino-2-methyl-5-(phosphooxymethyl)pyrimidine => 4-Amino-5-hydroxymethyl-2-methylpyrimidine diphosphate. ATP + 4-Amino-2-methyl-5-(phosphooxymethyl)pyrimidine <=> ADP + 4-Amino-5-hydroxymethyl-2-methylpyrimidine diphosphate (R04509, EC 2.7.4.7). Catalysed by hydroxymethylpyrimidine/phosphomethylpyrimidine kinase: QLS71_007105.
8. 4-Amino-5-hydroxymethyl-2-methylpyrimidine diphosphate + 2-(2-Carboxy-4-methylthiazol-5-yl)ethyl phosphate => Thiamin monophosphate. 4-Amino-5-hydroxymethyl-2-methylpyrimidine diphosphate + 2-(2-Carboxy-4-methylthiazol-5-yl)ethyl phosphate <=> Thiamin monophosphate + Diphosphate + CO2 (R10712, EC 2.5.1.3). Catalysed by thiamine-phosphate pyrophosphorylase: thiE (QLS71_007100), QLS71_007110.
9. Thiamin monophosphate => Thiamin diphosphate. ATP + Thiamin monophosphate <=> ADP + Thiamin diphosphate (R00617, EC 2.7.4.16). Catalysed by thiamine-monophosphate kinase: thiL (QLS71_005695).

Reaction sequence 13:
1. L-Glutamine => Carbamoyl phosphate. 2 ATP + L-Glutamine + HCO3- + H2O <=> 2 ADP + Orthophosphate + L-Glutamate + Carbamoyl phosphate (R00575, EC 6.3.5.5). Catalysed by carbamoyl-phosphate synthase large subunit: carB (QLS71_001980), QLS71_016935; carbamoyl-phosphate synthase small subunit: carA (QLS71_010850).
2. Carbamoyl phosphate => N-Carbamoyl-L-aspartate. Carbamoyl phosphate + L-Aspartate <=> Orthophosphate + N-Carbamoyl-L-aspartate (R01397, EC 2.1.3.2). Catalysed by aspartate carbamoyltransferase catalytic subunit: QLS71_015765.
3. N-Carbamoyl-L-aspartate => (S)-Dihydroorotate. (S)-Dihydroorotate + H2O <=> N-Carbamoyl-L-aspartate (R01993, EC 3.5.2.3). Catalysed by dihydroorotase: QLS71_005295, QLS71_013295.
4. (S)-Dihydroorotate => Orotate. (S)-Dihydroorotate + Quinone <=> Orotate + Hydroquinone (R01868, EC 1.3.5.2). Catalysed by dihydroorotate dehydrogenase: QLS71_019065.
5. Orotate + 5-Phospho-alpha-D-ribose 1-diphosphate => Orotidine 5'-phosphate. Orotidine 5'-phosphate + Diphosphate <=> Orotate + 5-Phospho-alpha-D-ribose 1-diphosphate (R01870, EC 2.4.2.10). Catalysed by orotate phosphoribosyltransferase: pyrE (QLS71_010925).
6. Orotidine 5'-phosphate => UMP. Orotidine 5'-phosphate <=> UMP + CO2 (R00965, EC 4.1.1.23). Catalysed by orotidine-5'-phosphate decarboxylase: pyrF (QLS71_011215).

Reaction sequence 14 (genes listed for only part of it):
1. Malonyl-[acyl-carrier protein] => Malonyl-[acp] methyl ester. Reaction R09543.
2. Malonyl-[acp] methyl ester => 3-Ketoglutaryl-[acp] methyl ester. Malonyl-[acp] methyl ester + Malonyl-[acyl-carrier protein] <=> 3-Ketoglutaryl-[acp] methyl ester + CO2 + Acyl-carrier protein (R10115, EC 2.3.1.179). Catalysed by 3-oxoacyl-[acyl-carrier-protein] synthase II: fabF (QLS71_007650).
3. 3-Ketoglutaryl-[acp] methyl ester => 3-Hydroxyglutaryl-[acp] methyl ester. 3-Ketoglutaryl-[acp] methyl ester + NADPH + H+ <=> 3-Hydroxyglutaryl-[acp] methyl ester + NADP+ (R10116, EC 1.1.1.100). Catalysed by 3-oxoacyl-[acyl-carrier protein] reductase: QLS71_003725, QLS71_014315, fabG (QLS71_016625), QLS71_017060, QLS71_017855.
4. 3-Hydroxyglutaryl-[acp] methyl ester => Enoylglutaryl-[acp] methyl ester. Reaction R10117.
5. Enoylglutaryl-[acp] methyl ester => Glutaryl-[acp] methyl ester. Enoylglutaryl-[acp] methyl ester + NADPH + H+ <=> Glutaryl-[acp] methyl ester + NADP+ (R10118, EC 1.3.1.10). Catalysed by enoyl-[acyl-carrier protein] reductase I: QLS71_019100.
6. Glutaryl-[acp] methyl ester => 3-Ketopimeloyl-[acp] methyl ester. Glutaryl-[acp] methyl ester + Malonyl-[acyl-carrier protein] <=> 3-Ketopimeloyl-[acp] methyl ester + CO2 + Acyl-carrier protein (R10119, EC 2.3.1.179). Catalysed by 3-oxoacyl-[acyl-carrier-protein] synthase II: fabF.
7. 3-Ketopimeloyl-[acp] methyl ester => 3-Hydroxypimeloyl-[acp] methyl ester. 3-Ketopimeloyl-[acp] methyl ester + NADPH + H+ <=> 3-Hydroxypimeloyl-[acp] methyl ester + NADP+ (R10120, EC 1.1.1.100). Catalysed by 3-oxoacyl-[acyl-carrier protein] reductase: QLS71_003725, QLS71_014315, fabG, QLS71_017060, QLS71_017855.
8. 3-Hydroxypimeloyl-[acp] methyl ester => Enoylpimeloyl-[acp] methyl ester. Reaction R10121.
9. Enoylpimeloyl-[acp] methyl ester => Pimeloyl-[acyl-carrier protein] methyl ester. Enoylpimeloyl-[acp] methyl ester + NADPH + H+ <=> Pimeloyl-[acyl-carrier protein] methyl ester + NADP+ (R10122, EC 1.3.1.10). Catalysed by enoyl-[acyl-carrier protein] reductase I: QLS71_019100.
10. Pimeloyl-[acyl-carrier protein] methyl ester => Pimeloyl-[acyl-carrier protein]. Reaction R09725.

Reaction sequence 15 (genes listed for only part of it):
1. L-Valine <=> 3-Methyl-2-oxobutanoic acid. L-Valine + 2-Oxoglutarate <=> 3-Methyl-2-oxobutanoic acid + L-Glutamate (R01214, EC 2.6.1.42). Catalysed by branched-chain amino acid aminotransferase: QLS71_011305, QLS71_018760.
2. 3-Methyl-2-oxobutanoic acid => 2-Dehydropantoate. 5,10-Methylenetetrahydrofolate + 3-Methyl-2-oxobutanoic acid + H2O <=> Tetrahydrofolate + 2-Dehydropantoate (R01226, EC 2.1.2.11). Catalysed by 3-methyl-2-oxobutanoate hydroxymethyltransferase: panB (QLS71_017100).
3. 2-Dehydropantoate => (R)-Pantoate. Reaction R02472.
4. New starting compound: L-Aspartate => beta-Alanine. L-Aspartate <=> beta-Alanine + CO2 (R00489, EC 4.1.1.11). Catalysed by aspartate 1-decarboxylase: panD (QLS71_005890).
5. (R)-Pantoate + beta-Alanine => Pantothenate. ATP + (R)-Pantoate + beta-Alanine <=> AMP + Diphosphate + Pantothenate (R02473, EC 6.3.2.1). Catalysed by pantoate--beta-alanine ligase: panC (QLS71_005895).

Reaction sequence 16 (genes listed for only part of it):
1. GTP => (8S)-3',8-Cyclo-7,8-dihydroguanosine 5'-triphosphate. GTP + S-Adenosyl-L-methionine + Reduced acceptor <=> (8S)-3',8-Cyclo-7,8-dihydroguanosine 5'-triphosphate + 5'-Deoxyadenosine + L-Methionine + Acceptor (R09394, EC 4.1.99.22). Catalysed by GTP 3',8-cyclase: moaA (QLS71_018290).
2. (8S)-3',8-Cyclo-7,8-dihydroguanosine 5'-triphosphate => Precursor Z. (8S)-3',8-Cyclo-7,8-dihydroguanosine 5'-triphosphate + H2O <=> Precursor Z + Diphosphate (R11372, EC 4.6.1.17). Catalysed by cyclic pyranopterin monophosphate synthase: moaCB (QLS71_018295).
3. Precursor Z => Molybdopterin. Precursor Z + 2 Thiocarboxy-[sulfur-carrier protein] <=> Molybdopterin + 2 Sulfur-carrier protein (R09395, EC 2.8.1.12). Catalysed by molybdopterin synthase catalytic subunit: QLS71_018305.
4. Molybdopterin => Adenylated molybdopterin. Reaction R09726.
5. Adenylated molybdopterin => Molybdoenzyme molybdenum cofactor. Adenylated molybdopterin + Molybdate <=> Molybdoenzyme molybdenum cofactor + AMP + H2O (R09735, EC 2.10.1.1). Catalysed by molybdopterin molybdotransferase: QLS71_018335.

Reaction sequence 17 (genes listed for only part of it):
1. Tetrahydrofolate => 5,10-Methylenetetrahydrofolate. 5,10-Methylenetetrahydrofolate + Glycine + H2O <=> Tetrahydrofolate + L-Serine (R00945, EC 2.1.2.1). Catalysed by glycine hydroxymethyltransferase: glyA (QLS71_000045).
2. 5,10-Methylenetetrahydrofolate <=> 5,10-Methenyltetrahydrofolate. 5,10-Methylenetetrahydrofolate + NADP+ <=> 5,10-Methenyltetrahydrofolate + NADPH (R01220, EC 1.5.1.5). Catalysed by methylenetetrahydrofolate dehydrogenase (NADP+) / methenyltetrahydrofolate cyclohydrolase: QLS71_003415.
3. 5,10-Methenyltetrahydrofolate <=> 10-Formyltetrahydrofolate. 5,10-Methenyltetrahydrofolate + H2O <=> 10-Formyltetrahydrofolate + H+ (R01655, EC 3.5.4.9). Catalysed by methylenetetrahydrofolate dehydrogenase (NADP+) / methenyltetrahydrofolate cyclohydrolase: QLS71_003415.
4. 10-Formyltetrahydrofolate => Tetrahydrofolate. Reaction R00943.

Further reactions:
  2-Methoxy-6-all-trans-polyprenyl-1,4-benzoquinol => 5-Methoxy-2-methyl-3-(all-trans-polyprenyl)benzene-1,4-diol. S-Adenosyl-L-methionine + 2-Methoxy-6-all-trans-polyprenyl-1,4-benzoquinol <=> S-Adenosyl-L-homocysteine + 5-Methoxy-2-methyl-3-(all-trans-polyprenyl)benzene-1,4-diol (R09737, EC 2.1.1.201). Catalysed by demethylmenaquinone methyltransferase / 2-methoxy-6-polyprenyl-1,4-benzoquinol methylase: ubiE.
  Cob(II)yrinate a,c diamide => Adenosyl cobyrinate a,c diamide. 2 ATP + 2 Cob(II)yrinate a,c diamide + [Reduced NADPH---hemoprotein reductase] <=> 2 Triphosphate + 2 Adenosyl cobyrinate a,c diamide + [Oxidized NADPH---hemoprotein reductase] (R12184, EC 2.5.1.17). Catalysed by cob(I)alamin adenosyltransferase: QLS71_012930.
  Coproporphyrin III => Fe-coproporphyrin III. Fe-coproporphyrin III + 2 H+ <=> Coproporphyrin III + Fe2+ (R11329, EC 4.99.1.9). Catalysed by protoporphyrin/coproporphyrin ferrochelatase: hemH.
  D-Fructose 6-phosphate => D-Mannose 6-phosphate. D-Mannose 6-phosphate <=> D-Fructose 6-phosphate (R00772, EC 5.3.1.8). Catalysed by mannose-6-phosphate isomerase: QLS71_012050.
  UDP-glucose => UDP-glucuronate. UDP-glucose + H2O + 2 NAD+ <=> UDP-glucuronate + 2 NADH + 2 H+ (R00286, EC 1.1.1.22). Catalysed by UDPglucose 6-dehydrogenase: QLS71_002705, QLS71_016750.
  L-Gulonate => L-Gulono-1,4-lactone. L-Gulono-1,4-lactone + H2O <=> L-Gulonate (R02933, EC 3.1.1.17). Catalysed by gluconolactonase: QLS71_015485.
  2-Oxo-3-hydroxy-4-phosphobutanoate <=> O-Phospho-4-hydroxy-L-threonine. O-Phospho-4-hydroxy-L-threonine + 2-Oxoglutarate <=> 2-Oxo-3-hydroxy-4-phosphobutanoate + L-Glutamate (R05085, EC 2.6.1.52). Catalysed by phosphoserine aminotransferase: serC (QLS71_013385).
  3-Amino-2-oxopropyl phosphate => Pyridoxine phosphate. 3-Amino-2-oxopropyl phosphate + 1-Deoxy-D-xylulose 5-phosphate <=> Pyridoxine phosphate + Orthophosphate + 2 H2O (R05838, EC 2.6.99.2). Catalysed by pyridoxine 5-phosphate synthase: QLS71_004950.
  Pyridoxine phosphate => Pyridoxal phosphate. Pyridoxine phosphate + Oxygen <=> Hydrogen peroxide + Pyridoxal phosphate (R00278, EC 1.4.3.5). Catalysed by pyridoxamine 5'-phosphate oxidase: pdxH (QLS71_015795).
  Thiamin monophosphate => Thiamine. Thiamin monophosphate + H2O <=> Thiamine + Orthophosphate (R02135, EC 3.1.3.1). Catalysed by alkaline phosphatase: QLS71_000660.
  Dethiobiotin => Biotin. Dethiobiotin + Sulfur donor + 2 S-Adenosyl-L-methionine + 2 e- + 2 H+ <=> Biotin + 2 L-Methionine + 2 5'-Deoxyadenosine (R01078, EC 2.8.1.6). Catalysed by biotin synthase: bioB (QLS71_005970).
  3-Aminopropanal => beta-Alanine. 3-Aminopropanal + NAD+ + H2O <=> beta-Alanine + NADH + H+ (R00904, EC 1.2.1.3). Catalysed by aldehyde dehydrogenase (NAD+): QLS71_017110.
  Chorismate => 4-Amino-4-deoxychorismate. Chorismate + L-Glutamine <=> 4-Amino-4-deoxychorismate + L-Glutamate (R01716, EC 2.6.1.85). Catalysed by para-aminobenzoate synthetase component I: pabB (QLS71_014965).
  Heme => Heme O. Heme + H2O + trans,trans-Farnesyl diphosphate <=> Heme O + Diphosphate (R07411, EC 2.5.1.141). Catalysed by heme o synthase: cyoE (QLS71_005175).
  Heme O => Heme A. Heme O + H2O + 2 Acceptor <=> Heme A + 2 Reduced acceptor (R07412, EC 1.17.99.9). Catalysed by heme a synthase: QLS71_001830.
  GTP => 7,8-Dihydroneopterin 3'-triphosphate. GTP + H2O <=> 7,8-Dihydroneopterin 3'-triphosphate + Formate (R00424, EC 3.5.4.16). Catalysed by GTP cyclohydrolase IA: folE.
  7,8-Dihydroneopterin 3'-triphosphate => 6-Pyruvoyltetrahydropterin. 7,8-Dihydroneopterin 3'-triphosphate <=> 6-Pyruvoyltetrahydropterin + Triphosphate (R04286, EC 4.2.3.12). Catalysed by 6-pyruvoyltetrahydropterin/6-carboxytetrahydropterin synthase: QLS71_007350, QLS71_012735.
  4-Methyl-5-(2-phosphooxyethyl)thiazole + 4-Amino-5-hydroxymethyl-2-methylpyrimidine diphosphate => Thiamin monophosphate. 4-Amino-5-hydroxymethyl-2-methylpyrimidine diphosphate + 4-Methyl-5-(2-phosphooxyethyl)thiazole <=> Diphosphate + Thiamin monophosphate (R03223, EC 2.5.1.3). Catalysed by thiamine-phosphate pyrophosphorylase: thiE, QLS71_007110.
  NAD+ => NADP+. ATP + NAD+ <=> ADP + NADP+ (R00104, EC 2.7.1.23). Catalysed by NAD+ kinase: QLS71_004940.
  Dihydrofolate <=> Folate. Dihydrofolate + NAD+ <=> Folate + NADH + H+ (R02235, EC 1.5.1.3). Catalysed by dihydrofolate reductase: QLS71_004790.
  Folate => Tetrahydrofolate. Tetrahydrofolate + 2 NAD+ <=> Folate + 2 NADH + 2 H+ (R00937, EC 1.5.1.3). Catalysed by dihydrofolate reductase: QLS71_004790.
  Tetrahydrofolate <=> THF-L-glutamate. ATP + Tetrahydrofolate + L-Glutamate <=> ADP + Orthophosphate + THF-L-glutamate (R00942, EC 6.3.2.17). Catalysed by dihydrofolate synthase / folylpolyglutamate synthase: QLS71_009925.
  Folate => Tetrahydrofolate. Tetrahydrofolate + 2 NADP+ <=> Folate + 2 NADPH + 2 H+ (R00940, EC 1.5.1.3). Catalysed by dihydrofolate reductase: QLS71_004790.
  Dihydrofolate <=> Folate. Dihydrofolate + NADP+ <=> Folate + NADPH + H+ (R02236, EC 1.5.1.3). Catalysed by dihydrofolate reductase: QLS71_004790.
  UDP-glucuronate <=> UDP-D-galacturonate (R01385, EC 5.1.3.6). Catalysed by UDP-glucuronate 4-epimerase: QLS71_016765.
  4-Amino-5-hydroxymethyl-2-methylpyrimidine => 4-Amino-2-methyl-5-(phosphooxymethyl)pyrimidine. ATP + 4-Amino-5-hydroxymethyl-2-methylpyrimidine <=> ADP + 4-Amino-2-methyl-5-(phosphooxymethyl)pyrimidine (R03471, EC 2.7.1.49). Catalysed by hydroxymethylpyrimidine/phosphomethylpyrimidine kinase: QLS71_007105.
  Enzyme N6-(dihydrolipoyl)lysine <=> Enzyme N6-(lipoyl)lysine. Enzyme N6-(dihydrolipoyl)lysine + NAD+ <=> Enzyme N6-(lipoyl)lysine + NADH + H+ (R07618, EC 1.8.1.4). Catalysed by dihydrolipoyl dehydrogenase: lpdA (QLS71_017240), lpdA (QLS71_017730).
  L-Methionine => S-Adenosyl-L-methionine. Orthophosphate + Diphosphate + S-Adenosyl-L-methionine <=> ATP + L-Methionine + H2O (R00177, EC 2.5.1.6). Catalysed by S-adenosylmethionine synthetase: metK (QLS71_004705).
  Cob(I)alamin => Cobamide coenzyme. ATP + Cob(I)alamin <=> Triphosphate + Cobamide coenzyme (R01492, EC 2.5.1.17). Catalysed by cob(I)alamin adenosyltransferase: QLS71_012930.
  L-Cysteine => [Enzyme]-S-sulfanylcysteine. [Enzyme]-cysteine + L-Cysteine <=> [Enzyme]-S-sulfanylcysteine + L-Alanine (R07460, EC 2.8.1.7). Catalysed by cysteine desulfurase: QLS71_017790.
  7,8-Dihydrobiopterin => Tetrahydrobiopterin. Tetrahydrobiopterin + NADP+ <=> 7,8-Dihydrobiopterin + NADPH + H+ (R11765, EC 1.5.1.3). Catalysed by dihydrofolate reductase: QLS71_004790.
  THF-polyglutamate <=> THF-polyglutamate. ATP + THF-polyglutamate(n) + L-Glutamate <=> ADP + Orthophosphate + THF-polyglutamate(n+1) (R04241, EC 6.3.2.17). Catalysed by dihydrofolate synthase / folylpolyglutamate synthase: QLS71_009925.

This pathway is Biosynthesis of cofactors - Mariniflexile litorale.
KEGG pathway mlil01240
Class: Pathway map

Modules complete in this genome:
  Adenine ribonucleotide biosynthesis, IMP => ADP,ATP (M00049)
  Pyrimidine ribonucleotide biosynthesis, UMP => UDP/UTP,CDP/CTP (M00052)
  NAD biosynthesis, aspartate => quinolinate => NAD (M00115)
  Coenzyme A biosynthesis, pantothenate => CoA (M00120)
  Heme biosynthesis, plants and bacteria, glutamate => heme (M00121)
  Lipoic acid biosynthesis, plants and bacteria, octanoyl-ACP => dihydrolipoyl-E2/H (M00881)
